Sterol Metabolism in an organism that the file does not name
Subsystem of OptFlux repository model iLB1027_lipid, a genome-scale metabolic model of an organism that the file does not name. It holds 1 reaction and 1 gene.
The model file names no subsystems; reactions are grouped by the subsystem or pathway that their identifiers have in BiGG, VMH, KEGG or MetaCyc, so a group may be only a fragment of its pathway.

- H+ + Presqualene diphosphate + NADPH => NADP+ + Squalene + Diphosphate in the cytoplasm. squalene synthase (EC 2.5.1.21), encoded by G_308303.